A KEGG organism pathway
Organism: Helicobacter pylori Aklavik117 (Prokaryotes > Bacteria > Campylobacterota > Helicobacter)
Derived from the reference map by orthology, which does not show that the pathway is active here.

Reaction sequence 1 (genes listed for only part of it)
1. L-Aspartate => Iminoaspartate. Reaction R00481 or R07410 or R07407. No gene is listed for this step.
2. Iminoaspartate => Quinolinate. Quinolinate + 2 H2O + Orthophosphate <=> Iminoaspartate + Glycerone phosphate (R04292, EC 2.5.1.72). Catalysed by quinolinate synthase: HPAKL117_06460.
3. Quinolinate => Nicotinate D-ribonucleotide. Nicotinate D-ribonucleotide + Diphosphate + CO2 <=> Quinolinate + 5-Phospho-alpha-D-ribose 1-diphosphate (R03348, EC 2.4.2.19). Catalysed by nicotinate-nucleotide pyrophosphorylase (carboxylating): HPAKL117_06455.
4. Nicotinate D-ribonucleotide <=> Deamino-NAD+. ATP + Nicotinate D-ribonucleotide <=> Diphosphate + Deamino-NAD+ (R03005, EC 2.7.7.18). Catalysed by nicotinate-nucleotide adenylyltransferase: HPAKL117_06355.
5. Deamino-NAD+ => NAD+. ATP + Deamino-NAD+ + Ammonia <=> AMP + Diphosphate + NAD+ (R00189, EC 6.3.1.5). Catalysed by NAD+ synthase: HPAKL117_01630.

Further reactions
* Nicotinate D-ribonucleotide => Nicotinate D-ribonucleoside. Nicotinate D-ribonucleotide + H2O <=> Nicotinate D-ribonucleoside + Orthophosphate (R03346, EC 3.1.3.5). Catalysed by 5'/3'-nucleotidase: surE (HPAKL117_04445).
* Nicotinate D-ribonucleoside <=> Nicotinate. Nicotinate D-ribonucleoside + Orthophosphate <=> Nicotinate + alpha-D-Ribose 1-phosphate + H+ (R02295, EC 2.4.2.1). Catalysed by purine-nucleoside phosphorylase: HPAKL117_05570.
* Nicotinamide D-ribonucleotide <=> NAD+. ATP + Nicotinamide D-ribonucleotide <=> Diphosphate + NAD+ (R00137, EC 2.7.7.18). Catalysed by nicotinate-nucleotide adenylyltransferase: HPAKL117_06355.
* NAD+ => NADP+. ATP + NAD+ <=> ADP + NADP+ (R00104, EC 2.7.1.23). Catalysed by NAD+ kinase: HPAKL117_07425.
* NAD+ => Nicotinamide. NAD+ + Histone N6-acetyl-L-lysine + H2O <=> Nicotinamide + Histone-L-lysine + O-Acetyl-ADP-ribose + H+ (R10633, EC 2.3.1.286). Catalysed by NAD-dependent protein deacetylase/lipoamidase: HPAKL117_05975.
* NAD+ => Nicotinamide. NAD+ + Protein N6-acetyl-L-lysine + H2O <=> Nicotinamide + Protein lysine + O-Acetyl-ADP-ribose + H+ (R10634, EC 2.3.1.286). Catalysed by NAD-dependent protein deacetylase/lipoamidase: HPAKL117_05975.
* Nicotinamide D-ribonucleotide => Nicotinamide-beta-riboside. Nicotinamide D-ribonucleotide + H2O <=> Nicotinamide-beta-riboside + Orthophosphate (R02323, EC 3.1.3.5). Catalysed by 5'/3'-nucleotidase: surE.
* Nicotinamide-beta-riboside <=> Nicotinamide. Nicotinamide-beta-riboside + Orthophosphate <=> Nicotinamide + alpha-D-Ribose 1-phosphate (R02294, EC 2.4.2.1). Catalysed by purine-nucleoside phosphorylase: HPAKL117_05570.

This pathway is Nicotinate and nicotinamide metabolism - Helicobacter pylori Aklavik117.
KEGG pathway hpya00760
Class: Metabolism > Metabolism of cofactors and vitamins
